Peptidoglycan biosynthesis - Pseudomonas putida W619
KEGG pathway ppw00550
Organism: Pseudomonas putida W619 (Prokaryotes > Bacteria > other Gammaproteobacteria > Pseudomonas)
Derived from the reference map by orthology, which does not show that the pathway is active here.
Class: Metabolism > Glycan biosynthesis and metabolism

## Reactions
- UDP-N-acetyl-alpha-D-glucosamine => UDP-N-acetyl-3-(1-carboxyvinyl)-D-glucosamine. Phosphoenolpyruvate + UDP-N-acetyl-alpha-D-glucosamine <=> UDP-N-acetyl-3-(1-carboxyvinyl)-D-glucosamine + Orthophosphate (R00660, EC 2.5.1.7). Catalysed by UDP-N-acetylglucosamine 1-carboxyvinyltransferase: PputW619_4251.
- UDP-N-acetyl-3-(1-carboxyvinyl)-D-glucosamine => UDP-N-acetylmuramate. UDP-N-acetylmuramate + NAD+ <=> UDP-N-acetyl-3-(1-carboxyvinyl)-D-glucosamine + NADH + H+ (R03191, EC 1.3.1.98). Catalysed by UDP-N-acetylmuramate dehydrogenase: PputW619_1515.
- UDP-N-acetylmuramate => UDP-N-acetylmuramoyl-L-alanine. ATP + UDP-N-acetylmuramate + L-Alanine <=> ADP + Orthophosphate + UDP-N-acetylmuramoyl-L-alanine (R03193, EC 6.3.2.8). Catalysed by UDP-N-acetylmuramate--alanine ligase: PputW619_0945.
- UDP-N-acetylmuramoyl-L-alanine => UDP-N-acetylmuramoyl-L-alanyl-D-glutamate. ATP + UDP-N-acetylmuramoyl-L-alanine + D-Glutamate <=> ADP + Orthophosphate + UDP-N-acetylmuramoyl-L-alanyl-D-glutamate (R02783, EC 6.3.2.9). Catalysed by UDP-N-acetylmuramoylalanine--D-glutamate ligase: PputW619_0942.
- UDP-N-acetylmuramoyl-L-alanyl-gamma-D-glutamyl-L-lysine + D-Alanyl-D-alanine => UDPMurNAc(oyl-L-Ala-D-gamma-Glu-L-Lys-D-Ala-D-Ala). ATP + UDP-N-acetylmuramoyl-L-alanyl-gamma-D-glutamyl-L-lysine + D-Alanyl-D-alanine <=> ADP + Orthophosphate + UDPMurNAc(oyl-L-Ala-D-gamma-Glu-L-Lys-D-Ala-D-Ala) (R04573, EC 6.3.2.10). Catalysed by UDP-N-acetylmuramoyl-tripeptide--D-alanyl-D-alanine ligase: PputW619_0940.
- UDPMurNAc(oyl-L-Ala-D-gamma-Glu-L-Lys-D-Ala-D-Ala) + di-trans,poly-cis-Undecaprenyl phosphate => MurAc(oyl-L-Ala-D-gamma-Glu-L-Lys-D-Ala-D-Ala)-diphospho-undecaprenol. UDPMurNAc(oyl-L-Ala-D-gamma-Glu-L-Lys-D-Ala-D-Ala) + di-trans,poly-cis-Undecaprenyl phosphate <=> UMP + MurAc(oyl-L-Ala-D-gamma-Glu-L-Lys-D-Ala-D-Ala)-diphospho-undecaprenol (R05629, EC 2.7.8.13). Catalysed by phospho-N-acetylmuramoyl-pentapeptide-transferase: PputW619_0941.
- MurAc(oyl-L-Ala-D-gamma-Glu-L-Lys-D-Ala-D-Ala)-diphospho-undecaprenol => Undecaprenyl-diphospho-N-acetylmuramoyl-(N-acetylglucosamine)-L-alanyl-gamma-D-glutamyl-L-lysyl-D-alanyl-D-alanine. MurAc(oyl-L-Ala-D-gamma-Glu-L-Lys-D-Ala-D-Ala)-diphospho-undecaprenol + UDP-N-acetyl-alpha-D-glucosamine <=> Undecaprenyl-diphospho-N-acetylmuramoyl-(N-acetylglucosamine)-L-alanyl-gamma-D-glutamyl-L-lysyl-D-alanyl-D-alanine + UDP (R05662, EC 2.4.1.227). Catalysed by UDP-N-acetylglucosamine--N-acetylmuramyl-(pentapeptide) pyrophosphoryl-undecaprenol N-acetylglucosamine transferase: PputW619_0944.
- UDP-N-acetylmuramoyl-L-alanyl-D-glutamate => UDP-N-acetylmuramoyl-L-alanyl-gamma-D-glutamyl-meso-2,6-diaminopimelate. ATP + UDP-N-acetylmuramoyl-L-alanyl-D-glutamate + meso-2,6-Diaminoheptanedioate <=> ADP + Orthophosphate + UDP-N-acetylmuramoyl-L-alanyl-gamma-D-glutamyl-meso-2,6-diaminopimelate (R02788, EC 6.3.2.13). Catalysed by UDP-N-acetylmuramoyl-L-alanyl-D-glutamate--2,6-diaminopimelate ligase: PputW619_0939.
- UDP-N-acetylmuramoyl-L-alanyl-gamma-D-glutamyl-meso-2,6-diaminopimelate + D-Alanyl-D-alanine => UDP-N-acetylmuramoyl-L-alanyl-D-glutamyl-6-carboxy-L-lysyl-D-alanyl-D-alanine. ATP + UDP-N-acetylmuramoyl-L-alanyl-gamma-D-glutamyl-meso-2,6-diaminopimelate + D-Alanyl-D-alanine <=> ADP + Orthophosphate + UDP-N-acetylmuramoyl-L-alanyl-D-glutamyl-6-carboxy-L-lysyl-D-alanyl-D-alanine (R04617, EC 6.3.2.10). Catalysed by UDP-N-acetylmuramoyl-tripeptide--D-alanyl-D-alanine ligase: PputW619_0940.
- UDP-N-acetylmuramoyl-L-alanyl-D-glutamyl-6-carboxy-L-lysyl-D-alanyl-D-alanine + di-trans,poly-cis-Undecaprenyl phosphate => Undecaprenyl-diphospho-N-acetylmuramoyl-L-alanyl-D-glutamyl-meso-2,6-diaminopimeloyl-D-alanyl-D-alanine. UDP-N-acetylmuramoyl-L-alanyl-D-glutamyl-6-carboxy-L-lysyl-D-alanyl-D-alanine + di-trans,poly-cis-Undecaprenyl phosphate <=> UMP + Undecaprenyl-diphospho-N-acetylmuramoyl-L-alanyl-D-glutamyl-meso-2,6-diaminopimeloyl-D-alanyl-D-alanine (R05630, EC 2.7.8.13). Catalysed by phospho-N-acetylmuramoyl-pentapeptide-transferase: PputW619_0941.
- Undecaprenyl-diphospho-N-acetylmuramoyl-L-alanyl-D-glutamyl-meso-2,6-diaminopimeloyl-D-alanyl-D-alanine => Undecaprenyl-diphospho-N-acetylmuramoyl-(N-acetylglucosamine)-L-alanyl-D-glutamyl-meso-2,6-diaminopimeloyl-D-alanyl-D-alanine. Undecaprenyl-diphospho-N-acetylmuramoyl-L-alanyl-D-glutamyl-meso-2,6-diaminopimeloyl-D-alanyl-D-alanine + UDP-N-acetyl-alpha-D-glucosamine <=> Undecaprenyl-diphospho-N-acetylmuramoyl-(N-acetylglucosamine)-L-alanyl-D-glutamyl-meso-2,6-diaminopimeloyl-D-alanyl-D-alanine + UDP (R05032, EC 2.4.1.227). Catalysed by UDP-N-acetylglucosamine--N-acetylmuramyl-(pentapeptide) pyrophosphoryl-undecaprenol N-acetylglucosamine transferase: PputW619_0944.
- UDP-N-acetyl-3-(1-carboxyvinyl)-D-glucosamine => UDP-N-acetylmuramate. UDP-N-acetylmuramate + NADP+ <=> UDP-N-acetyl-3-(1-carboxyvinyl)-D-glucosamine + NADPH + H+ (R03192, EC 1.3.1.98). Catalysed by UDP-N-acetylmuramate dehydrogenase: PputW619_1515.
- D-Alanine <=> D-Alanyl-D-alanine. ATP + 2 D-Alanine <=> ADP + Orthophosphate + D-Alanyl-D-alanine (R01150, EC 6.3.2.4). Catalysed by D-alanine-D-alanine ligase: PputW619_0946, PputW619_3672, PputW619_3677.
- trans,trans-Farnesyl diphosphate => di-trans,poly-cis-Undecaprenyl diphosphate. trans,trans-Farnesyl diphosphate + 8 Isopentenyl diphosphate <=> di-trans,poly-cis-Undecaprenyl diphosphate + 8 Diphosphate (R06447, EC 2.5.1.31). Catalysed by undecaprenyl diphosphate synthase: PputW619_4078.
- di-trans,poly-cis-Undecaprenyl diphosphate => di-trans,poly-cis-Undecaprenyl phosphate. di-trans,poly-cis-Undecaprenyl diphosphate + H2O <=> di-trans,poly-cis-Undecaprenyl phosphate + Orthophosphate (R05627, EC 3.6.1.27). Catalysed by undecaprenyl-diphosphatase: PputW619_2756.

## Other genes on the map
- PputW619_0358: monofunctional biosynthetic peptidoglycan transglycosylase [K03814; EC 2.4.99.28]
- PputW619_0381: penicillin-binding protein, 1A family [K05366; EC 2.4.99.28, 3.4.16.4]
- PputW619_0751: penicillin-binding protein 1B [K05365; EC 2.4.99.28, 3.4.16.4]
- PputW619_4592: penicillin-binding protein 1C [K05367; EC 2.4.99.28]
- PputW619_0943: cell division protein FtsW [K03588; EC 2.4.99.28]
- PputW619_0615: rod shape-determining protein RodA [K05837; EC 2.4.99.28]
- PputW619_0614: penicillin-binding protein 2 [K05515; EC 3.4.16.4]
- PputW619_3060: penicillin-binding protein 2 [K05515; EC 3.4.16.4]
- PputW619_0938: Peptidoglycan glycosyltransferase [K03587; EC 3.4.16.4]
- PputW619_0618: Serine-type D-Ala-D-Ala carboxypeptidase [K07258; EC 3.4.16.4]
- PputW619_1617: D-alanyl-D-alanine carboxypeptidase/D-alanyl-D-alanine-endopeptidase [K07259; EC 3.4.16.4, 3.4.21.-]
